# Biosynthesis of cofactors - Xylophilus sp. GOD-11R (part 1 of 2)
KEGG pathway xyg01240
Organism: Xylophilus sp. GOD-11R (Prokaryotes > Bacteria > Betaproteobacteria > Xylophilus)
Genes are placed on KEGG's reference pathway by orthology. The organism may not use every step.
Class: Pathway map

Heme biosynthesis, plants and bacteria, glutamate => heme (module M00121, complete in this genome):
1) L-Glutamate => L-Glutamyl-tRNA(Glu). tRNA(Glu) + L-Glutamate + ATP <=> L-Glutamyl-tRNA(Glu) + Diphosphate + AMP (R05578, EC 6.1.1.17). Catalysed by glutamyl-tRNA synthetase: gltX (R9X41_17780).
2) L-Glutamyl-tRNA(Glu) => (S)-4-Amino-5-oxopentanoate. L-Glutamyl-tRNA(Glu) + NADPH + H+ <=> (S)-4-Amino-5-oxopentanoate + tRNA(Glu) + NADP+ (R04109, EC 1.2.1.70). Catalysed by glutamyl-tRNA reductase: hemA (R9X41_13985).
3) (S)-4-Amino-5-oxopentanoate => 5-Aminolevulinate. 5-Aminolevulinate <=> (S)-4-Amino-5-oxopentanoate (R02272, EC 5.4.3.8). Catalysed by glutamate-1-semialdehyde 2,1-aminomutase: hemL (R9X41_02330).
4) 5-Aminolevulinate => Porphobilinogen. 2 5-Aminolevulinate <=> Porphobilinogen + 2 H2O (R00036, EC 4.2.1.24). Catalysed by porphobilinogen synthase: hemB (R9X41_22130).
5) Porphobilinogen => Hydroxymethylbilane. 4 Porphobilinogen + H2O <=> Hydroxymethylbilane + 4 Ammonia (R00084, EC 2.5.1.61). Catalysed by hydroxymethylbilane synthase: hemC (R9X41_05290).
6) Hydroxymethylbilane => Uroporphyrinogen III. Hydroxymethylbilane <=> Uroporphyrinogen III + H2O (R03165, EC 4.2.1.75). Catalysed by uroporphyrinogen-III synthase: R9X41_05285.
7) Uroporphyrinogen III => Coproporphyrinogen III. Uroporphyrinogen III <=> Coproporphyrinogen III + 4 CO2 (R03197, EC 4.1.1.37). Catalysed by uroporphyrinogen decarboxylase: hemE (R9X41_04105).
8) Coproporphyrinogen III => Protoporphyrinogen IX. Coproporphyrinogen III + Oxygen <=> Protoporphyrinogen IX + 2 CO2 + 2 H2O (R03220, EC 1.3.3.3). Catalysed by coproporphyrinogen III oxidase: hemF (R9X41_13790). Alternatively: Coproporphyrinogen III + 2 S-Adenosyl-L-methionine <=> Protoporphyrinogen IX + 2 CO2 + 2 L-Methionine + 2 5'-Deoxyadenosine (R06895, EC 1.3.98.3). Catalysed by oxygen-independent coproporphyrinogen III oxidase: hemN (R9X41_05455).
9) Protoporphyrinogen IX => Protoporphyrin. Protoporphyrinogen IX + 3 Acceptor <=> Protoporphyrin + 3 Reduced acceptor (R12605, EC 1.3.99.-). Catalysed by protoporphyrinogen IX oxidase: R9X41_22125.
10) Protoporphyrin => Heme. Protoporphyrin + Fe2+ <=> Heme + 2 H+ (R00310, EC 4.98.1.1). Catalysed by protoporphyrin/coproporphyrin ferrochelatase: hemH (R9X41_12015).

Cobalamin biosynthesis, cobyrinate a,c-diamide => cobalamin (module M00122, complete in this genome):
1) Cob(II)yrinate a,c diamide => Adenosyl cobyrinate a,c diamide. 2 ATP + 2 Cob(II)yrinate a,c diamide + [Reduced NADPH---hemoprotein reductase] <=> 2 Triphosphate + 2 Adenosyl cobyrinate a,c diamide + [Oxidized NADPH---hemoprotein reductase] (R12184, EC 2.5.1.17). Catalysed by cob(I)alamin adenosyltransferase: R9X41_23220; cob(I)alamin adenosyltransferase: cobO (R9X41_07965).
2) Adenosyl cobyrinate a,c diamide => Adenosyl cobyrinate hexaamide. Adenosyl cobyrinate a,c diamide + 4 L-Glutamine + 4 ATP + 4 H2O <=> Adenosyl cobyrinate hexaamide + 4 L-Glutamate + 4 Orthophosphate + 4 ADP (R05225, EC 6.3.5.10). Catalysed by adenosylcobyric acid synthase: R9X41_07985.
3) Adenosyl cobyrinate hexaamide => Adenosyl cobinamide. ATP + Adenosyl cobyrinate hexaamide + (R)-1-Aminopropan-2-ol <=> ADP + Orthophosphate + Adenosyl cobinamide (R07302, EC 6.3.1.10). Catalysed by adenosylcobinamide-phosphate synthase: cbiB (R9X41_07970), R9X41_16170.
4) Adenosyl cobinamide => Adenosyl cobinamide phosphate. Adenosyl cobinamide + ATP <=> Adenosyl cobinamide phosphate + ADP (R05221, EC 2.7.1.156). Catalysed by adenosylcobinamide kinase / adenosylcobinamide-phosphate guanylyltransferase: R9X41_07945. Alternatively: Adenosyl cobinamide + GTP <=> Adenosyl cobinamide phosphate + GDP (R06558, EC 2.7.1.156). Catalysed by adenosylcobinamide kinase / adenosylcobinamide-phosphate guanylyltransferase: R9X41_07945.
- Alternative to steps 3-4: Adenosyl cobyrinate hexaamide => Adenosyl cobinamide phosphate. Adenosyl cobyrinate hexaamide + D-1-Aminopropan-2-ol O-phosphate + ATP <=> Adenosyl cobinamide phosphate + ADP + Orthophosphate (R06529, EC 6.3.1.10). Catalysed by adenosylcobinamide-phosphate synthase: cbiB, R9X41_16170.
5) Adenosyl cobinamide phosphate => Adenosine-GDP-cobinamide. Adenosyl cobinamide phosphate + GTP <=> Adenosine-GDP-cobinamide + Diphosphate (R05222, EC 2.7.7.62). Catalysed by adenosylcobinamide kinase / adenosylcobinamide-phosphate guanylyltransferase: R9X41_07945.
6) New starting compound: Dimethylbenzimidazole => N1-(5-Phospho-alpha-D-ribosyl)-5,6-dimethylbenzimidazole. Nicotinate D-ribonucleotide + Dimethylbenzimidazole <=> Nicotinate + N1-(5-Phospho-alpha-D-ribosyl)-5,6-dimethylbenzimidazole + H+ (R04148, EC 2.4.2.21). Catalysed by nicotinate-nucleotide--dimethylbenzimidazole phosphoribosyltransferase: cobT (R9X41_08010).
7) N1-(5-Phospho-alpha-D-ribosyl)-5,6-dimethylbenzimidazole => alpha-Ribazole. N1-(5-Phospho-alpha-D-ribosyl)-5,6-dimethylbenzimidazole + H2O <=> alpha-Ribazole + Orthophosphate (R04594, EC 3.1.3.73). Catalysed by alpha-ribazole phosphatase: R9X41_02260.
8) Adenosine-GDP-cobinamide + alpha-Ribazole => Cobamide coenzyme. Cobamide coenzyme + GMP <=> Adenosine-GDP-cobinamide + alpha-Ribazole (R05223, EC 2.7.8.26). Catalysed by adenosylcobinamide-GDP ribazoletransferase: R9X41_02265.

Riboflavin biosynthesis, plants and bacteria, GTP => riboflavin/FMN/FAD (module M00125, complete in this genome):
1) GTP => 2,5-Diamino-6-(5-phospho-D-ribosylamino)pyrimidin-4(3H)-one. GTP + 4 H2O <=> Formate + 2,5-Diamino-6-(5-phospho-D-ribosylamino)pyrimidin-4(3H)-one + 2 Orthophosphate (R00425, EC 3.5.4.25). Catalysed by 3,4-dihydroxy 2-butanone 4-phosphate synthase / GTP cyclohydrolase II: ribBA (R9X41_11950).
2) 2,5-Diamino-6-(5-phospho-D-ribosylamino)pyrimidin-4(3H)-one => 5-Amino-6-(5'-phosphoribosylamino)uracil. 2,5-Diamino-6-(5-phospho-D-ribosylamino)pyrimidin-4(3H)-one + H2O <=> 5-Amino-6-(5'-phosphoribosylamino)uracil + Ammonia (R03459, EC 3.5.4.26). Catalysed by diaminohydroxyphosphoribosylaminopyrimidine deaminase / 5-amino-6-(5-phosphoribosylamino)uracil reductase: R9X41_11940.
3) 5-Amino-6-(5'-phosphoribosylamino)uracil => 5-Amino-6-(5'-phospho-D-ribitylamino)uracil. 5-Amino-6-(5'-phospho-D-ribitylamino)uracil + NADP+ <=> 5-Amino-6-(5'-phosphoribosylamino)uracil + NADPH + H+ (R03458, EC 1.1.1.193). Catalysed by diaminohydroxyphosphoribosylaminopyrimidine deaminase / 5-amino-6-(5-phosphoribosylamino)uracil reductase: R9X41_11940.
4) 5-Amino-6-(5'-phospho-D-ribitylamino)uracil => 5-Amino-6-(1-D-ribitylamino)uracil. 5-Amino-6-(5'-phospho-D-ribitylamino)uracil + H2O <=> 5-Amino-6-(1-D-ribitylamino)uracil + Orthophosphate (R07280, EC 3.1.3.104). Catalysed by FMN hydrolase / 5-amino-6-(5-phospho-D-ribitylamino)uracil phosphatase: R9X41_12020.
5) New starting compound: D-Ribulose 5-phosphate => L-3,4-Dihydroxybutan-2-one 4-phosphate. D-Ribulose 5-phosphate <=> L-3,4-Dihydroxybutan-2-one 4-phosphate + Formate (R07281, EC 4.1.99.12). Catalysed by 3,4-dihydroxy 2-butanone 4-phosphate synthase / GTP cyclohydrolase II: ribBA.
6) 5-Amino-6-(1-D-ribitylamino)uracil + L-3,4-Dihydroxybutan-2-one 4-phosphate => 6,7-Dimethyl-8-(D-ribityl)lumazine. 5-Amino-6-(1-D-ribitylamino)uracil + L-3,4-Dihydroxybutan-2-one 4-phosphate <=> 6,7-Dimethyl-8-(D-ribityl)lumazine + 2 H2O + Orthophosphate (R04457, EC 2.5.1.78). Catalysed by 6,7-dimethyl-8-ribityllumazine synthase: R9X41_11090, ribH (R9X41_11955).
7) 6,7-Dimethyl-8-(D-ribityl)lumazine => Riboflavin. 2 6,7-Dimethyl-8-(D-ribityl)lumazine <=> Riboflavin + 5-Amino-6-(1-D-ribitylamino)uracil (R00066, EC 2.5.1.9). Catalysed by riboflavin synthase: R9X41_11945.
8) Riboflavin => FMN. ATP + Riboflavin <=> ADP + FMN (R00549, EC 2.7.1.26). Catalysed by riboflavin kinase / FMN adenylyltransferase: R9X41_16335.
9) FMN => FAD. ATP + FMN <=> Diphosphate + FAD (R00161, EC 2.7.7.2). Catalysed by riboflavin kinase / FMN adenylyltransferase: R9X41_16335.

Tetrahydrofolate biosynthesis, GTP => THF (module M00126, complete in this genome):
1) GTP => Formamidopyrimidine nucleoside triphosphate. GTP + H2O <=> Formamidopyrimidine nucleoside triphosphate (R00428, EC 3.5.4.16). Catalysed by GTP cyclohydrolase IA: folE (R9X41_17570).
2) Formamidopyrimidine nucleoside triphosphate => 2,5-Diaminopyrimidine nucleoside triphosphate. Formamidopyrimidine nucleoside triphosphate + H2O <=> 2,5-Diaminopyrimidine nucleoside triphosphate + Formate (R05046, EC 3.5.4.16). Catalysed by GTP cyclohydrolase IA: folE.
3) 2,5-Diaminopyrimidine nucleoside triphosphate <=> 2,5-Diamino-6-(5'-triphosphoryl-3',4'-trihydroxy-2'-oxopentyl)-amino-4-oxopyrimidine (R05048, EC 3.5.4.16). Catalysed by GTP cyclohydrolase IA: folE.
4) 2,5-Diamino-6-(5'-triphosphoryl-3',4'-trihydroxy-2'-oxopentyl)-amino-4-oxopyrimidine => 7,8-Dihydroneopterin 3'-triphosphate. 7,8-Dihydroneopterin 3'-triphosphate + H2O <=> 2,5-Diamino-6-(5'-triphosphoryl-3',4'-trihydroxy-2'-oxopentyl)-amino-4-oxopyrimidine (R04639, EC 3.5.4.16). Catalysed by GTP cyclohydrolase IA: folE.
5) 7,8-Dihydroneopterin 3'-triphosphate => Dihydroneopterin phosphate. 7,8-Dihydroneopterin 3'-triphosphate + H2O <=> Dihydroneopterin phosphate + Diphosphate (R04638, EC 3.6.1.67). Catalysed by dihydroneopterin triphosphate diphosphatase: nudB (R9X41_17580).
6) Dihydroneopterin phosphate => 7,8-Dihydroneopterin. Reaction R04621. No gene is listed for this step.
- Alternative to steps 5-6: 7,8-Dihydroneopterin 3'-triphosphate => 7,8-Dihydroneopterin. 7,8-Dihydroneopterin 3'-triphosphate + 3 H2O <=> 7,8-Dihydroneopterin + 3 Orthophosphate (R04620, EC 3.1.3.1). Catalysed by alkaline phosphatase D: R9X41_05420, R9X41_06185.
7) 7,8-Dihydroneopterin => 6-(Hydroxymethyl)-7,8-dihydropterin. 7,8-Dihydroneopterin <=> Glycolaldehyde + 6-(Hydroxymethyl)-7,8-dihydropterin (R03504, EC 4.1.2.25). Catalysed by 7,8-dihydroneopterin aldolase/epimerase/oxygenase: R9X41_20390.
8) 6-(Hydroxymethyl)-7,8-dihydropterin => 6-Hydroxymethyl-7,8-dihydropterin diphosphate. ATP + 6-(Hydroxymethyl)-7,8-dihydropterin <=> AMP + 6-Hydroxymethyl-7,8-dihydropterin diphosphate (R03503, EC 2.7.6.3). Catalysed by 2-amino-4-hydroxy-6-hydroxymethyldihydropteridine diphosphokinase: folK (R9X41_14360).
9) From the product of step 7: 6-(Hydroxymethyl)-7,8-dihydropterin => Dihydropteroate. 6-(Hydroxymethyl)-7,8-dihydropterin + 4-Aminobenzoate <=> Dihydropteroate + H2O (R03066, EC 2.5.1.15). Catalysed by dihydropteroate synthase: folP (R9X41_08700).
10) From the product of step 8: 6-Hydroxymethyl-7,8-dihydropterin diphosphate => Dihydropteroate. 6-Hydroxymethyl-7,8-dihydropterin diphosphate + 4-Aminobenzoate <=> Diphosphate + Dihydropteroate (R03067, EC 2.5.1.15). Catalysed by dihydropteroate synthase: folP.
11) Dihydropteroate => Dihydrofolate. ATP + Dihydropteroate + L-Glutamate <=> ADP + Orthophosphate + Dihydrofolate (R02237, EC 6.3.2.12, 6.3.2.17). Catalysed by dihydrofolate synthase / folylpolyglutamate synthase: folC (R9X41_17800).
12) Dihydrofolate <=> Tetrahydrofolate. Tetrahydrofolate + NAD+ <=> Dihydrofolate + NADH + H+ (R00936, EC 1.5.1.3). Catalysed by dihydrofolate reductase: R9X41_04705. Alternatively: Tetrahydrofolate + NADP+ <=> Dihydrofolate + NADPH + H+ (R00939, EC 1.5.1.3). Catalysed by dihydrofolate reductase: R9X41_04705.

Pyrimidine ribonucleotide biosynthesis, UMP => UDP/UTP,CDP/CTP (module M00052, complete in this genome):
1) UMP <=> UDP. ATP + UMP <=> ADP + UDP (R00158, EC 2.7.4.22). Catalysed by uridylate kinase: pyrH (R9X41_08590).
2) UDP <=> UTP. ATP + UDP <=> ADP + UTP (R00156, EC 2.7.4.6). Catalysed by nucleoside-diphosphate kinase: ndk (R9X41_13050).
3) UTP => CTP. ATP + UTP + Ammonia <=> ADP + Orthophosphate + CTP (R00571, EC 6.3.4.2). Catalysed by CTP synthase: R9X41_05955. Alternatively: ATP + UTP + L-Glutamine + H2O <=> ADP + Orthophosphate + CTP + L-Glutamate (R00573, EC 6.3.4.2). Catalysed by CTP synthase: R9X41_05955.
4) CTP <=> CDP. ATP + CDP <=> ADP + CTP (R00570, EC 2.7.4.6). Catalysed by nucleoside-diphosphate kinase: ndk.

Coenzyme A biosynthesis, pantothenate => CoA (module M00120, complete in this genome):
1) Pantothenate => D-4'-Phosphopantothenate. ATP + Pantothenate <=> ADP + D-4'-Phosphopantothenate (R03018, EC 2.7.1.33). Catalysed by type III pantothenate kinase: R9X41_03900.
2) D-4'-Phosphopantothenate => (R)-4'-Phosphopantothenoyl-L-cysteine. CTP + D-4'-Phosphopantothenate + L-Cysteine <=> CMP + Diphosphate + (R)-4'-Phosphopantothenoyl-L-cysteine (R04231, EC 6.3.2.5). Catalysed by phosphopantothenoylcysteine decarboxylase / phosphopantothenate---cysteine ligase: coaBC (R9X41_05960).
3) (R)-4'-Phosphopantothenoyl-L-cysteine => Pantetheine 4'-phosphate. (R)-4'-Phosphopantothenoyl-L-cysteine <=> Pantetheine 4'-phosphate + CO2 (R03269, EC 4.1.1.36). Catalysed by phosphopantothenoylcysteine decarboxylase / phosphopantothenate---cysteine ligase: coaBC.
4) Pantetheine 4'-phosphate => Dephospho-CoA. ATP + Pantetheine 4'-phosphate <=> Diphosphate + Dephospho-CoA (R03035, EC 2.7.7.3). Catalysed by pantetheine-phosphate adenylyltransferase: coaD (R9X41_20985).
5) Dephospho-CoA => CoA. ATP + Dephospho-CoA <=> ADP + CoA (R00130, EC 2.7.1.24). Catalysed by dephospho-CoA kinase: coaE (R9X41_03125).

Biotin biosynthesis, pimeloyl-ACP/CoA => biotin (module M00123, complete in this genome):
1) Pimeloyl-[acyl-carrier protein] => 8-Amino-7-oxononanoate. Pimeloyl-[acyl-carrier protein] + L-Alanine <=> 8-Amino-7-oxononanoate + Acyl-carrier protein + CO2 (R10124, EC 2.3.1.47). Catalysed by 8-amino-7-oxononanoate synthase: R9X41_10150, R9X41_11615.
2) New starting compound: Pimeloyl-CoA => 8-Amino-7-oxononanoate. Pimeloyl-CoA + L-Alanine <=> 8-Amino-7-oxononanoate + CoA + CO2 (R03210, EC 2.3.1.47). Catalysed by 8-amino-7-oxononanoate synthase: R9X41_10150, R9X41_11615.
3) 8-Amino-7-oxononanoate => 7,8-Diaminononanoate. S-Adenosyl-L-methionine + 8-Amino-7-oxononanoate <=> S-Adenosyl-4-methylthio-2-oxobutanoate + 7,8-Diaminononanoate (R03231, EC 2.6.1.62). Catalysed by adenosylmethionine---8-amino-7-oxononanoate aminotransferase: bioA (R9X41_11620).
4) 7,8-Diaminononanoate => Dethiobiotin. ATP + 7,8-Diaminononanoate + CO2 <=> ADP + Orthophosphate + Dethiobiotin (R03182, EC 6.3.3.3). Catalysed by dethiobiotin synthetase: bioD (R9X41_11610).
5) Dethiobiotin => Biotin. Dethiobiotin + Sulfur donor + 2 S-Adenosyl-L-methionine + 2 e- + 2 H+ <=> Biotin + 2 L-Methionine + 2 5'-Deoxyadenosine (R01078, EC 2.8.1.6). Catalysed by biotin synthase: bioB (R9X41_11605).

Molybdenum cofactor biosynthesis, GTP => molybdenum cofactor (module M00880, complete in this genome):
1) GTP => (8S)-3',8-Cyclo-7,8-dihydroguanosine 5'-triphosphate. GTP + S-Adenosyl-L-methionine + Reduced acceptor <=> (8S)-3',8-Cyclo-7,8-dihydroguanosine 5'-triphosphate + 5'-Deoxyadenosine + L-Methionine + Acceptor (R09394, EC 4.1.99.22). Catalysed by GTP 3',8-cyclase: moaA (R9X41_09040).
2) (8S)-3',8-Cyclo-7,8-dihydroguanosine 5'-triphosphate => Precursor Z. (8S)-3',8-Cyclo-7,8-dihydroguanosine 5'-triphosphate + H2O <=> Precursor Z + Diphosphate (R11372, EC 4.6.1.17). Catalysed by cyclic pyranopterin monophosphate synthase: moaC (R9X41_22475).
3) Precursor Z => Molybdopterin. Precursor Z + 2 Thiocarboxy-[sulfur-carrier protein] <=> Molybdopterin + 2 Sulfur-carrier protein (R09395, EC 2.8.1.12). Catalysed by molybdopterin synthase catalytic subunit: R9X41_13120.
4) Molybdopterin => Adenylated molybdopterin. ATP + Molybdopterin <=> Diphosphate + Adenylated molybdopterin (R09726, EC 2.7.7.75). Catalysed by molybdopterin adenylyltransferase: mog (R9X41_10565).
5) Adenylated molybdopterin => Molybdoenzyme molybdenum cofactor. Adenylated molybdopterin + Molybdate <=> Molybdoenzyme molybdenum cofactor + AMP + H2O (R09735, EC 2.10.1.1). Catalysed by molybdopterin molybdotransferase: R9X41_13130.

Adenine ribonucleotide biosynthesis, IMP => ADP,ATP (module M00049, complete in this genome):
1) IMP => N6-(1,2-Dicarboxyethyl)-AMP. GTP + IMP + L-Aspartate <=> GDP + Orthophosphate + N6-(1,2-Dicarboxyethyl)-AMP (R01135, EC 6.3.4.4). Catalysed by adenylosuccinate synthase: R9X41_12975.
2) N6-(1,2-Dicarboxyethyl)-AMP => AMP. N6-(1,2-Dicarboxyethyl)-AMP <=> Fumarate + AMP (R01083, EC 4.3.2.2). Catalysed by adenylosuccinate lyase: purB (R9X41_20570), purB (R9X41_22435).
3) AMP => ADP. ATP + AMP <=> 2 ADP (R00127, EC 2.7.4.3). Catalysed by adenylate kinase: adk (R9X41_06145).
4) ADP => ATP. ATP + NDP <=> ADP + Nucleoside triphosphate (R00331, EC 2.7.4.6). Catalysed by nucleoside-diphosphate kinase: ndk.

Lipoic acid biosynthesis, plants and bacteria, octanoyl-ACP => dihydrolipoyl-E2/H (module M00881, complete in this genome):
1) Octanoyl-[acp] => [Lipoyl-carrier protein E2]-N6-octanoyl-L-lysine. Octanoyl-[acp] + Lipoyl-carrier protein E2 <=> [Lipoyl-carrier protein E2]-N6-octanoyl-L-lysine + Acyl-carrier protein (R12427, EC 2.3.1.181). Catalysed by lipoyl(octanoyl) transferase: lipB (R9X41_21985).
2) [Lipoyl-carrier protein E2]-N6-octanoyl-L-lysine => Enzyme N6-(dihydrolipoyl)lysine. [Lipoyl-carrier protein E2]-N6-octanoyl-L-lysine + [Fe-S] cluster scaffold protein carrying a [4Fe-4S]2+ cluster + 2 S-Adenosyl-L-methionine + 2 Reduced [2Fe-2S] ferredoxin + 8 H+ <=> Enzyme N6-(dihydrolipoyl)lysine + [Fe-S] cluster scaffold protein + 2 Hydrogen sulfide + 4 Fe2+ + 2 L-Methionine + 2 5'-Deoxyadenosine + 2 Oxidized [2Fe-2S] ferredoxin (R12423, EC 2.8.1.8). Catalysed by lipoyl synthase: lipA (R9X41_21990).
3) From the substrate of step 1: Octanoyl-[acp] => [Glycine cleavage system H]-N6-octanoyl-L-lysine. Octanoyl-[acp] + Glycine cleavage system H <=> [Glycine cleavage system H]-N6-octanoyl-L-lysine + Acyl-carrier protein (R12428, EC 2.3.1.181). Catalysed by lipoyl(octanoyl) transferase: lipB.
4) [Glycine cleavage system H]-N6-octanoyl-L-lysine => Dihydrolipoylprotein. [Glycine cleavage system H]-N6-octanoyl-L-lysine + [Fe-S] cluster scaffold protein carrying a [4Fe-4S]2+ cluster + 2 S-Adenosyl-L-methionine + 2 Reduced [2Fe-2S] ferredoxin + 8 H+ <=> Dihydrolipoylprotein + [Fe-S] cluster scaffold protein + 2 Hydrogen sulfide + 4 Fe2+ + 2 L-Methionine + 2 5'-Deoxyadenosine + 2 Oxidized [2Fe-2S] ferredoxin (R12424, EC 2.8.1.8). Catalysed by lipoyl synthase: lipA.

Glutathione biosynthesis, glutamate => glutathione (module M00118, complete in this genome):
1) L-Glutamate => gamma-L-Glutamyl-L-cysteine. ATP + L-Glutamate + L-Cysteine <=> ADP + Orthophosphate + gamma-L-Glutamyl-L-cysteine (R00894, EC 6.3.2.2). Catalysed by glutamate---cysteine ligase: gshA (R9X41_00750), gshA (R9X41_11885).
2) gamma-L-Glutamyl-L-cysteine => Glutathione. ATP + gamma-L-Glutamyl-L-cysteine + Glycine <=> ADP + Orthophosphate + Glutathione (R00497, EC 6.3.2.3). Catalysed by glutathione synthase: gshB (R9X41_00765).

Pimeloyl-ACP biosynthesis, BioC-BioH pathway, malonyl-ACP => pimeloyl-ACP (module M00572, partly present):
1) Malonyl-[acyl-carrier protein] => Malonyl-[acp] methyl ester. S-Adenosyl-L-methionine + Malonyl-[acyl-carrier protein] <=> S-Adenosyl-L-homocysteine + Malonyl-[acp] methyl ester (R09543, EC 2.1.1.197). Catalysed by malonyl-CoA O-methyltransferase: R9X41_21095.
2) Malonyl-[acp] methyl ester => 3-Ketoglutaryl-[acp] methyl ester. Malonyl-[acp] methyl ester + Malonyl-[acyl-carrier protein] <=> 3-Ketoglutaryl-[acp] methyl ester + CO2 + Acyl-carrier protein (R10115, EC 2.3.1.179, 2.3.1.41). Catalysed by 3-oxoacyl-[acyl-carrier-protein] synthase I: R9X41_23630; 3-oxoacyl-[acyl-carrier-protein] synthase II: R9X41_00005, fabF (R9X41_17915).
3) 3-Ketoglutaryl-[acp] methyl ester => 3-Hydroxyglutaryl-[acp] methyl ester. 3-Ketoglutaryl-[acp] methyl ester + NADPH + H+ <=> 3-Hydroxyglutaryl-[acp] methyl ester + NADP+ (R10116, EC 1.1.1.100). Catalysed by 3-oxoacyl-[acyl-carrier protein] reductase: R9X41_00440, R9X41_03515, R9X41_07020, R9X41_14740, R9X41_16725, fabG (R9X41_17925), R9X41_18125, fabG (R9X41_23640).
4) 3-Hydroxyglutaryl-[acp] methyl ester => Enoylglutaryl-[acp] methyl ester. 3-Hydroxyglutaryl-[acp] methyl ester <=> Enoylglutaryl-[acp] methyl ester + H2O (R10117, EC 4.2.1.59). Catalysed by 3-hydroxyacyl-[acyl-carrier-protein] dehydratase: fabZ (R9X41_08630).
5) Enoylglutaryl-[acp] methyl ester => Glutaryl-[acp] methyl ester. Enoylglutaryl-[acp] methyl ester + NADPH + H+ <=> Glutaryl-[acp] methyl ester + NADP+ (R10118, EC 1.3.1.10). Catalysed by enoyl-[acyl-carrier protein] reductase I: fabI (R9X41_09630).
6) Glutaryl-[acp] methyl ester => 3-Ketopimeloyl-[acp] methyl ester. Glutaryl-[acp] methyl ester + Malonyl-[acyl-carrier protein] <=> 3-Ketopimeloyl-[acp] methyl ester + CO2 + Acyl-carrier protein (R10119, EC 2.3.1.179, 2.3.1.41). Catalysed by 3-oxoacyl-[acyl-carrier-protein] synthase I: R9X41_23630; 3-oxoacyl-[acyl-carrier-protein] synthase II: R9X41_00005, fabF.
7) 3-Ketopimeloyl-[acp] methyl ester => 3-Hydroxypimeloyl-[acp] methyl ester. 3-Ketopimeloyl-[acp] methyl ester + NADPH + H+ <=> 3-Hydroxypimeloyl-[acp] methyl ester + NADP+ (R10120, EC 1.1.1.100). Catalysed by 3-oxoacyl-[acyl-carrier protein] reductase: R9X41_00440, R9X41_03515, R9X41_07020, R9X41_14740, R9X41_16725, fabG, R9X41_18125.
